dTDP-rhamnose synthesis in Shewanella pealeana ATCC 700345
Subsystem of Shewanella_pealeana_ATCC_700345_SEED_model (yw595/SEED), a genome-scale metabolic model of Shewanella pealeana ATCC 700345. It holds 3 reactions and 6 genes.

1. dTTP:alpha-D-glucose-1-phosphate thymidylyltransferase, EC 2.7.7.33
   Glucose-1-phosphate + TTP ⇌ PPi + dTDPglucose  (cytosol)
   Genes: (peg.1212) or (peg.762)

2. dTDPglucose 4,6-hydro-lyase, EC 4.2.1.46
   dTDPglucose → H2O + dTDP-4-oxo-6-deoxy-D-glucose  (cytosol)
   Genes: (peg.1211) or (peg.1229)

3. dTDP-6-deoxy-L-mannose:NADP+ 4-oxidoreductase, EC 1.1.1.133
   NADP + dTDP-rhamnose ⇌ NADPH + H+ + dTDP-4-oxo-L-rhamnose  (cytosol)
   Genes: (peg.1244) or (peg.486)